One carbon pool by folate in Bifidobacterium longum subsp. longum KACC 91563
Subsystem of Path2Models BMID000000141018, a genome-scale metabolic model of Bifidobacterium longum subsp. longum KACC 91563. It holds 23 reactions and 11 genes.
The model assigns no subsystems; reactions are grouped by the KEGG pathway of their KEGG reaction, so a group may be only a fragment of its pathway. Arrows are two-way because the pipeline did not curate directions.

- (6R)-5,10-methylenetetrahydrofolate + dUMP <=> dTMP + dihydrofolate(2-) in the intracellular. 5,10-Methylenetetrahydrofolate:dUMP C-methyltransferase (EC 2.1.1.45), encoded by BLNIAS_00403. KEGG R02101.
- H(+) + NADH(2-) + dihydrofolate(2-) <=> (6S)-5,6,7,8-tetrahydrofolate + NAD(+) in the intracellular. 5,6,7,8-tetrahydrofolate:NAD+ oxidoreductase (EC 1.5.1.3), encoded by BLNIAS_00404. KEGG R00936.
- H(+) + NADH(2-) + folate <=> dihydrofolate(2-) + NAD(+) in the intracellular. dihydrofolate:NAD+ oxidoreductase (EC 1.5.1.3), encoded by BLNIAS_00404. KEGG R02235.
- H(+) + dihydrofolate(2-) + NADPH <=> NADP(+) + (6S)-5,6,7,8-tetrahydrofolate in the intracellular. 5,6,7,8-tetrahydrofolate:NADP+ oxidoreductase (EC 1.5.1.3), encoded by BLNIAS_00404. KEGG R00939.
- H(+) + NADPH + folate <=> dihydrofolate(2-) + NADP(+) in the intracellular. dihydrofolate:NADP+ oxidoreductase (EC 1.5.1.3), encoded by BLNIAS_00404. KEGG R02236.
- H(+) + (6R)-5,10-methylenetetrahydrofolate + NADPH <=> 5-methyltetrahydrofolate(2-) + NADP(+) in the intracellular. 5-methyltetrahydrofolate:NADP+ oxidoreductase (EC 1.5.1.20, 1.7.99.5), encoded by BLNIAS_01548. KEGG R01224.
- H(+) + NADH(2-) + (6R)-5,10-methylenetetrahydrofolate <=> 5-methyltetrahydrofolate(2-) + NAD(+) in the intracellular. 5-methyltetrahydrofolate:NAD+ oxidoreductase (EC 1.5.1.20), encoded by BLNIAS_01548. KEGG R07168.
- L-methionine zwitterion + (6S)-5,6,7,8-tetrahydrofolate <=> homocysteine zwitterion + 5-methyltetrahydrofolate(2-) in the intracellular. 5-Methyltetrahydrofolate:L-homocysteine S-methyltransferase (EC 2.1.1.13, 2.1.1.14), encoded by BLNIAS_01550. KEGG R00946.
- 2 H(+) + 2 reduced ferredoxin + (6R)-5,10-methylenetetrahydrofolate <=> 2 oxidized ferredoxin + 5-methyltetrahydrofolate(2-) in the intracellular. 5-methyltetrahydrofolate:ferredoxin oxidoreductase (EC 1.5.7.1), encoded by BLNIAS_01548. KEGG R01217.
- 2 H(+) + 2 NADH(2-) + folate <=> (6S)-5,6,7,8-tetrahydrofolate + 2 NAD(+) in the intracellular. 5,6,7,8-tetrahydrofolate:NAD+ oxidoreductase (EC 1.5.1.3), encoded by BLNIAS_00404. KEGG R00937.
- (6R)-5,10-methylenetetrahydrofolate + NAD(+) <=> NADH(2-) + (6R)-5,10-methenyltetrahydrofolate in the intracellular. 5,10-methylenetetrahydrofolate:NAD+ oxidoreductase (EC 1.5.1.15, 1.5.1.5), encoded by BLNIAS_01854. KEGG R01218.
- H2O + N(1)-(5-phospho-D-ribosyl)glycinamide(1-) + (6R)-5,10-methenyltetrahydrofolate <=> 2 H(+) + N(2)-formyl-N(1)-(5-phospho-D-ribosyl)glycinamide(2-) + (6S)-5,6,7,8-tetrahydrofolate in the intracellular. R04326 (EC 2.1.2.2), encoded by BLNIAS_02021. KEGG R04326.
- H(+) + N(2)-formyl-N(1)-(5-phospho-D-ribosyl)glycinamide(2-) + (6S)-5,6,7,8-tetrahydrofolate <=> 10-formyltetrahydrofolate(2-) + N(1)-(5-phospho-D-ribosyl)glycinamide(1-) in the intracellular. 10-Formyltetrahydrofolate:5'-phosphoribosylglycinamide formyltransferase (EC 2.1.2.2), encoded by BLNIAS_02021 or BLNIAS_01391 or BLNIAS_02584. KEGG R04325.
- 10-formyltetrahydrofolate(2-) + 5-amino-1-(5-phospho-D-ribosyl)imidazole-4-carboxamide(2-) <=> 5-formamido-1-(5-phospho-D-ribosyl)imidazole-4-carboxamide(2-) + (6S)-5,6,7,8-tetrahydrofolate in the intracellular. 10-Formyltetrahydrofolate:5'-phosphoribosyl-5-amino-4-imidazolecarboxamide formyltransferase (EC 2.1.2.3), encoded by BLNIAS_01391 or BLNIAS_02021 or BLNIAS_02584. KEGG R04560.
- (6R)-5,10-methylenetetrahydrofolate + H2O + glycine <=> L-serine + (6S)-5,6,7,8-tetrahydrofolate in the intracellular. 5,10-Methylenetetrahydrofolate:glycine hydroxymethyltransferase (EC 2.1.2.1), encoded by BLNIAS_01911. KEGG R00945.
- (6S)-5,6,7,8-tetrahydrofolate + N-formylmethionyl-tRNA(fMet) <=> 10-formyltetrahydrofolate(2-) + Met-tRNA(Met) in the intracellular. 10-Formyltetrahydrofolate:L-methionyl-tRNA N-formyltransferase (EC 2.1.2.9), encoded by BLNIAS_00665. KEGG R03940.
- H2O + (6R)-5,10-methenyltetrahydrofolate <=> H(+) + 10-formyltetrahydrofolate(2-) in the intracellular. 5,10-Methenyltetrahydrofolate 5-hydrolase (decyclizing) (EC 3.5.4.9, 6.3.4.3), encoded by BLNIAS_01854. KEGG R01655.
- ATP + formate + (6S)-5,6,7,8-tetrahydrofolate <=> 10-formyltetrahydrofolate(2-) + ADP + phosphate in the intracellular. Formate:tetrahydrofolate ligase (ADP-forming) (EC 3.5.4.9, 6.3.4.3), encoded by BLNIAS_02584 or BLNIAS_01391 or BLNIAS_02021. KEGG R00943.
- 2 H(+) + 2 NADPH + folate <=> 2 NADP(+) + (6S)-5,6,7,8-tetrahydrofolate in the intracellular. 5,6,7,8-tetrahydrofolate:NADP+ oxidoreductase (EC 1.5.1.3), encoded by BLNIAS_00404. KEGG R00940.
- (6R)-5,10-methylenetetrahydrofolate + NADP(+) <=> (6R)-5,10-methenyltetrahydrofolate + NADPH in the intracellular. 5,10-methylenetetrahydrofolate:NADP+ oxidoreductase (EC 1.5.1.5), encoded by BLNIAS_01854. KEGG R01220.
- H(+) + ATP + 5-Formyltetrahydrofolate <=> H(+) + (6R)-5,10-methenyltetrahydrofolate + ADP + phosphate in the intracellular. 5-Formyltetrahydrofolate cyclo-ligase (ADP-forming) (EC 6.3.3.2), encoded by BLNIAS_00239. KEGG R02301.
- D-alanine zwitterion + (6R)-5,10-methylenetetrahydrofolate + H2O <=> 2-methylserine zwitterion + (6S)-5,6,7,8-tetrahydrofolate in the intracellular. 5,10-Methylenetetrahydrofolate:D-alanine 2-hydroxymethyltransferase (EC 2.1.2.7), encoded by BLNIAS_01911. KEGG R01225.
- NH4(+) + dihydrolipoylprotein + (6R)-5,10-methylenetetrahydrofolate <=> (6S)-5,6,7,8-tetrahydrofolate + S(8)-aminomethyldihydrolipoylprotein in the intracellular. S-aminomethyldihydrolipoylprotein:(6S)-tetrahydrofolate aminomethyltransferase (ammonia-forming) (EC 2.1.2.10), encoded by BLNIAS_01911. KEGG R04125.

Genes: BLNIAS_02021, BLNIAS_01391, BLNIAS_02584, BLNIAS_00403, BLNIAS_01911, BLNIAS_00404, BLNIAS_01548, BLNIAS_01854, BLNIAS_00239, BLNIAS_00665, BLNIAS_01550